pyrimidine ribonucleosides salvage I in an organism or community that the file does not name
Subsystem of output_pathwaytools_sf301 (PaulineGHG/aucomana), a genome-scale metabolic model of an organism or community that the file does not name. It holds 3 reactions and 2 genes.

reaction | equation | compartment | EC | gene rule | PMID
CYTIDEAM2-RXN: cytidine/deoxycytidine deaminase | H+ + cytidine + H2O -> uridine + ammonium | cytosol | - | SF2228 | -
URIDINEKIN-RXN: uridine/cytidine kinase | ATP + uridine -> H+ + UMP + ADP | cytosol | - | SF2130 | -
CYTIKIN-RXN: uridine/cytidine kinase | cytidine + ATP -> CMP + ADP + H+ | cytosol | - | SF2130 | -